Valine, leucine, and isoleucine metabolism in Lactobacillus reuteri lpuph
Subsystem of AGORA2 Lactobacillus reuteri lpuph, a genome-scale metabolic model of Lactobacillus reuteri lpuph, version 2.01. It holds 9 reactions and 6 genes.
Reactions are grouped by the subsystem they have in other AGORA2 strains.

- H+ + 2 Pyruvate → (S)-2-Acetolactate + CO2 in the cytoplasm. acetolactate synthase (EC 2.2.1.6), encoded by WP_019253964.1.
- H+ + Pyruvate + Thiamine diphosphate → CO2 + Hydroxy ethyl Thiamin diphosphate in the cytoplasm. pyruvatethiamin diphosphate acetaldehydetransferase (EC 2.2.1.6), encoded by ECQ_RS0108290 or (ECQ_RS0108970 and ECQ_RS0108965) or WP_019253964.1.
- 3-hydroxy-2-methylpropanoate + NAD+ → 2-methyl-3-oxopropanoate + H+ + NADH in the cytoplasm. 3 hydroxyisobutyrate dehydrogenase (EC 1.1.1.31), encoded by ECQ_RS0103210.
- H2O + L-leucine + NAD+ ⇌ 4-methyl-2-oxopentanoate + H+ + NADH + Ammonium in the cytoplasm. L-leucine:NAD+ oxidoreductase(deaminating) (EC 1.4.1.9), no gene assigned.
- 4-methyl-2-oxopentanoate + CoA + NAD+ ⇌ CO2 + Isovaleryl-CoA + NADH in the cytoplasm. 2-oxoisovalerate dehydrogenase (acylating; 4-methyl-2-oxopentaoate) (EC 1.2.1.25), no gene assigned.
- S-Acetyldihydrolipoamide + Thiamine diphosphate → Hydroxy ethyl Thiamin diphosphate + lipoamide in the cytoplasm. Lipoamide synthase (EC 1.2.4.1), encoded by ECQ_RS0108970 and ECQ_RS0108965.
- H2O + L-isoleucine + NAD+ ⇌ 3-methyl-2-oxopentanoate + H+ + NADH + Ammonium in the cytoplasm. ile-L[c]:nad[c]+ oxidoreductase(deaminating) (EC 1.4.1.9), no gene assigned.
- 3-methyl-2-oxopentanoate + CoA + NAD+ → 2-methylbutanoyl-CoA(4-) + CO2 + NADH in the cytoplasm. 2-oxoisovalerate dehydrogenase (acylating; 3-methyl-2-oxopentanoate) (EC 1.2.1.25), no gene assigned.
- 2-methylacetoacetyl-CoA(4-) + CoA → Acetyl-CoA + Propanoyl-CoA in the cytoplasm. 2-Methylacetyl-CoA thiolase (EC 2.3.1.16), encoded by ECQ_RS0106610.

Genes: WP_019253964.1, ECQ_RS0108290, ECQ_RS0108970, ECQ_RS0108965, ECQ_RS0103210, ECQ_RS0106610